De Novo Triacylglycerol Biosynthesis TG(a-25:0/i-16:0/i-12:0) (PW148807)

Organism: Mus musculus
Category: Metabolic
Propagated by homology from PW040295

Summary
A triglyceride (TG, triacylglycerol, TAG, or triacylglyceride) is an ester derived from glycerol and three fatty acids. Triglycerides are the main constituents of body fat in humans and other animals, as well as vegetable fat. They are also present in the blood to enable the bidirectional transference of adipose fat and blood glucose from the liver, and are a major component of human skin oils. (Wikipedia) De novo biosynthesis of triglycerides is also known as the phosphatidic acid pathway, and it is mainly associated with the liver and adipose tissue. All membrane-localized enzymes are coloured dark green in the image. First, dihydroxyacetone phosphate (or glycerone phosphate) from glycolysis is used by the cytosolic enzyme glycerol-3-phosphate dehydrogenase [NAD(+)] to synthesize sn-glycerol 3-phosphate. Second, the mitochondrial outer membrane enzyme glycerol-3-phosphate acyltransferase esterifies an acyl-group to the sn-1 position of sn-glycerol 3-phosphate to form 1-acyl-sn-glycerol 3-phosphate (lysophosphatidic acid or LPA). The next three steps are localized to the endoplasmic reticulum membrane. The enzyme 1-acyl-sn-glycerol-3-phosphate acyltransferase converts LPA into phosphatidic acid (1,2-diacyl-sn-glycerol 3-phosphate) by esterifying an acyl-group to the sn-2 position of the glycerol backbone. Next, magnesium-dependent phosphatidate phosphatase catalyzes the conversion of phosphatidic acid into diacylglycerol. Last, the enzyme diacylglycerol O-acyltransferase synthesizes triacylglycerol from diacylglycerol and a fatty acyl-CoA.

Reactions among these elements
1. Dihydroxyacetone phosphate + NADH => Glycerol 3-phosphate + NAD; catalysed by Glycerol-3-phosphate dehydrogenase [NAD(+)], cytoplasmic (Gpd1)
2. Anteisopentacosanoyl-CoA + Glycerol 3-phosphate => Coenzyme A + LysoPA(a-25:0/0:0); catalysed by Glycerol-3-phosphate acyltransferase (Gpam)
3. LysoPA(a-25:0/0:0) + Isohexadecanoyl-CoA => Coenzyme A + PA(a-25:0/i-16:0); catalysed by 1-Acyl-sn-glycerol-3-phosphate acyltransferase (Agpat2)
4. PA(a-25:0/i-16:0) + Water => DG(a-25:0/i-16:0/0:0) + Phosphate; catalysed by Phosphatidate phosphatase (Lpin1)
5. DG(a-25:0/i-16:0/0:0) + Isododecanoyl-CoA => TG(a-25:0/i-16:0/i-12:0) + Coenzyme A; catalysed by Diacylglycerol O-acyltransferase

Proteins
Glycerol-3-phosphate dehydrogenase [NAD(+)], cytoplasmic (Gpd1, P13707)

Metabolites
Anteisopentacosanoyl-CoA; Coenzyme A; DG(a-25:0/i-16:0/0:0); Dihydroxyacetone phosphate; Glycerol 3-phosphate; Hydrogen Ion; Isododecanoyl-CoA; Isohexadecanoyl-CoA; LysoPA(a-25:0/0:0); NAD; NADH; PA(a-25:0/i-16:0); Phosphate; TG(a-25:0/i-16:0/i-12:0); Water